One subsystem of Cecum.out.p_ctg.gfa.seq.fa.len.circular.fa.152 (ParkinsonLab/ChickenGIT_modeling), a genome-scale metabolic model of an organism or community that the file does not name: 4 reactions and 1 gene.

1. Glycochenodeoxycholate amidohydrolase, EC 3.5.1.24
   H2O + Glycochenodeoxycholate => Glycine + Chenodiol  (extracellular space)
   Genes: Cecum_out_p_ctg_gfa_seq_fa_len_circular__1035770_1034865

2. Glycodeoxycholate amidohydrolase, EC 3.5.1.24
   H2O + Glycodeoxycholate <=> Glycine + Deoxycholate  (cytosol)
   Genes: Cecum_out_p_ctg_gfa_seq_fa_len_circular__1035770_1034865

3. Taurodeoxycholate amidohydrolase, EC 3.5.1.24
   H2O + Taurodeoxycholate <=> Deoxycholate + Taurine  (cytosol)

4. Glycocholate amidohydrolase, EC 3.5.1.24
   H2O + Glycocholate => Glycine + Cholate  (extracellular space)
   Genes: Cecum_out_p_ctg_gfa_seq_fa_len_circular__1035770_1034865

Subsystem: bile acids deconjugation